Path2Models BMID000000142450: Cysteine and methionine metabolism
Organism: Lactococcus garvieae (strain Lg2)
12 reactions and 13 genes.
The model assigns no subsystems; reactions are grouped by the KEGG pathway of their KEGG reaction, so a group may be only a fragment of its pathway. Arrows are two-way because the pipeline did not curate directions.

1. Methylthioadenosine methylthioribohydrolase, EC 3.2.2.16, 3.2.2.9
   adenine + 5-S-methyl-5-thio-alpha-D-ribofuranose ⇌ 5'-S-methyl-5'-thioadenosine + H2O  (intracellular)
   Genes: LCGL_1642

2. L-cystathionine L-homocysteine-lyase (deaminating; pyruvate-forming), EC 4.4.1.8
   H2O + L-cystathionine dizwitterion ⇌ homocysteine zwitterion + NH4(+) + pyruvate  (intracellular)
   Genes: LCGL_0623 or LCGL_1056

3. S-(5-deoxy-D-ribos-5-yl)-L-homocysteine homocysteine-lyase [(4S)-4,5-dihydroxypentan-2,3-dione-forming], EC 4.4.1.21
   homocysteine zwitterion + (S)-4,5-dihydroxypentane-2,3-dione ⇌ S-(5-deoxy-D-ribos-5-yl)-L-homocysteine zwitterion  (intracellular)
   Genes: LCGL_1835

4. S-Adenosyl-L-homocysteine homocysteinylribohydrolase, EC 3.2.2.9
   adenine + S-(5-deoxy-D-ribos-5-yl)-L-homocysteine zwitterion ⇌ S-adenosyl-L-homocysteine + H2O  (intracellular)
   Genes: LCGL_1642

5. L-Cystine L-Cysteine-lyase (deaminating), EC 4.4.1.1, 4.4.1.8
   H2O + L-cystine zwitterion ⇌ NH4(+) + pyruvate + 3-disulfanyl-L-alanine zwitterion  (intracellular)
   Genes: LCGL_0623 or LCGL_1056

6. L-Cysteine hydrogen-sulfide-lyase (deaminating; pyruvate-forming), EC 4.1.99.1, 4.4.1.1, 4.4.1.8
   H2O + L-cysteine zwitterion ⇌ H(+) + NH4(+) + pyruvate + hydrogen sulfide  (intracellular)
   Genes: LCGL_0623 or LCGL_1056

7. O3-acetyl-L-serine:hydrogen-sulfide 2-amino-2-carboxyethyltransferase, EC 2.5.1.47, 2.5.1.49, 2.5.1.65, 4.2.99.8
   acetate + L-cysteine zwitterion ⇌ O-acetyl-L-serine zwitterion + hydrogen sulfide  (intracellular)
   Genes: LCGL_0329

8. acetyl-CoA:L-serine O-acetyltransferase, EC 2.3.1.30
   CoA + O-acetyl-L-serine zwitterion ⇌ acetyl-CoA(4-) + L-serine  (intracellular)
   Genes: LCGL_1619

9. L-Serine hydro-lyase, EC 4.3.1.17
   2-aminoacrylic acid + H2O ⇌ L-serine  (intracellular)
   Genes: LCGL_0718 or LCGL_0719

10. ATP:L-methionine S-adenosyltransferase, EC 2.5.1.6
   H2O + ATP + L-methionine zwitterion ⇌ diphosphate(3-) + S-adenosyl-L-methionine + phosphate  (intracellular)
   Genes: LCGL_1659

11. 3-Mercaptolactate:NAD+ oxidoreductase, EC 1.1.1.27
   H(+) + NADH(2-) + 3-mercaptopyruvate ⇌ NAD(+) + 3-Mercaptolactate  (intracellular)
   Genes: LCGL_0168 or LCGL_0416 or LCGL_1335

12. 3-Sulfino-L-alanine 4-carboxy-lyase, EC 4.1.1.12
   H(+) + 3-sulfino-L-alanine ⇌ L-alanine zwitterion + sulfur dioxide  (intracellular)
   Genes: LCGL_1302